Pathway: Glycerolipid metabolism - Picosynechococcus sp. PCC 11901
KEGG pathway pip00561
Organism: Picosynechococcus sp. PCC 11901 (Prokaryotes > Bacteria > Cyanobacteriota > Picosynechococcus)
Derived from the reference map by orthology, which does not show that the pathway is active here.
Only part of this genome's gene assignments is listed here.
Class: Metabolism > Lipid metabolism

[Acylglycerol degradation (module M00098, partly present)]
Step 1: Triacylglycerol => 1,2-Diacyl-sn-glycerol. Triacylglycerol + H2O <=> 1,2-Diacyl-sn-glycerol + Fatty acid (R02250, EC 3.1.1.3). Catalysed by triacylglycerol lipase: FEK30_11410.
Step 2: 1,2-Diacyl-sn-glycerol => 1-Acylglycerol. 1,2-Diacyl-sn-glycerol + H2O <=> 1-Acylglycerol + Fatty acid (R02687, EC 3.1.1.3). Catalysed by triacylglycerol lipase: FEK30_11410.
Step 3: 1-Acylglycerol => Glycerol. Reaction R01351.

[Further reactions]
  UDP-glucose => UDP-6-sulfoquinovose. UDP-glucose + Sulfite <=> UDP-6-sulfoquinovose + H2O (R05775, EC 3.13.1.1). Catalysed by UDP-sulfoquinovose synthase: FEK30_08330.
  Glycerol => sn-Glycerol 3-phosphate. ATP + Glycerol <=> ADP + sn-Glycerol 3-phosphate (R00847, EC 2.7.1.30). Catalysed by glycerol kinase: glpK (FEK30_03865).
  Acyl phosphate + sn-Glycerol 3-phosphate => 1-Acyl-sn-glycerol 3-phosphate. Acyl phosphate + sn-Glycerol 3-phosphate <=> 1-Acyl-sn-glycerol 3-phosphate + Orthophosphate (R12241, EC 2.3.1.275). Catalysed by acyl phosphate:glycerol-3-phosphate acyltransferase: plsY (FEK30_09325).
  1,2-Diacyl-sn-glycerol => Phosphatidate. ATP + 1,2-Diacyl-sn-glycerol <=> ADP + Phosphatidate (R02240, EC 2.7.1.107). Catalysed by diacylglycerol kinase (ATP): FEK30_13155.
  1,2-Diacyl-sn-glycerol => 3-D-Glucosyl-1,2-diacylglycerol. UDP-glucose + 1,2-Diacyl-sn-glycerol <=> UDP + 3-D-Glucosyl-1,2-diacylglycerol (R02689, EC 2.4.1.336). Catalysed by 1,2-diacylglycerol 3-beta-glucosyltransferase: FEK30_06765.
  Acyl-[acyl-carrier protein] => Acyl phosphate. Acyl-[acyl-carrier protein] + Orthophosphate <=> Acyl phosphate + Acyl-carrier protein (R12240, EC 2.3.1.274). Catalysed by phosphate acyltransferase: plsX (FEK30_06725).
